SRR9220156.asm1 (Gibbons-Lab/2021_microbiome_course_data): Fatty Acid Metabolism
Organism: an organism or community that the file does not name
141 reactions and 16 genes.
The model file names no subsystems; reactions are grouped by the subsystem or pathway that their identifiers have in BiGG, VMH, KEGG or MetaCyc, so a group may be only a fragment of its pathway.

1. 3R 3 Hydroxypentanoyl CoA reductase (3HPTNCOAR)
   3-Hydroxypentoyl-CoA + Nicotinamide adenine dinucleotide phosphate => 3 Oxopentanoyl CoA + H+ + Nicotinamide adenine dinucleotide phosphate - reduced  (cytosol)
   Genes: k141_123_91

2. 3 Oxopentanoyl CoA thiolase (KAT33)
   3 Oxopentanoyl CoA + Coenzyme A => Acetyl-CoA + Propanoyl-CoA  (cytosol)
   Genes: k141_123_90

3. Fatty acid synthase  n C80   lumped reaction (FAS80_L), EC 2.3.1.85
   Acetyl-CoA + 8 H+ + 3 Malonyl CoA + 6 Nicotinamide adenine dinucleotide phosphate - reduced => 3 CO2 + 4 Coenzyme A + 2 H2O + 6 Nicotinamide adenine dinucleotide phosphate + Octanoate (n-C8:0)  (cytosol)
   Genes: k141_282_23 and k141_78_13

4. Fatty acid synthase  n C100 (FAS100), EC 2.3.1.85
   3 H+ + Malonyl CoA + 2 Nicotinamide adenine dinucleotide phosphate - reduced + Octanoate (n-C8:0) => CO2 + Coenzyme A + Decanoate (n-C10:0) + H2O + 2 Nicotinamide adenine dinucleotide phosphate  (cytosol)
   Genes: k141_282_23 and k141_78_13

5. Fatty acid synthase  n C120 (FAS120), EC 2.3.1.85
   Decanoate (n-C10:0) + 3 H+ + Malonyl CoA + 2 Nicotinamide adenine dinucleotide phosphate - reduced => CO2 + Coenzyme A + Dodecanoate (n-C12:0) + H2O + 2 Nicotinamide adenine dinucleotide phosphate  (cytosol)
   Genes: k141_282_23 and k141_78_13

6. Fatty acid synthase  n C140 (FAS140), EC 2.3.1.85
   Dodecanoate (n-C12:0) + 3 H+ + Malonyl CoA + 2 Nicotinamide adenine dinucleotide phosphate - reduced => CO2 + Coenzyme A + H2O + 2 Nicotinamide adenine dinucleotide phosphate + Tetradecanoate (n-C14:0)  (cytosol)
   Genes: k141_207_54 or (k141_282_23 and k141_78_13)

7. Fatty acid oxidation (tetradecanoate) (FAO1)
   ATP + 7 Coenzyme A + 6 Flavin adenine dinucleotide oxidized + 6 H2O + 6 Nicotinamide adenine dinucleotide + Tetradecanoate (n-C14:0) => 7 Acetyl-CoA + AMP + 6 Flavin adenine dinucleotide reduced + 6 H+ + 6 Nicotinamide adenine dinucleotide - reduced + Diphosphate  (cytosol)
   Genes: k141_110_157 and k141_39_1

8. Fatty acid synthase  n C160 (FAS160), EC 2.3.1.85
   3 H+ + Malonyl CoA + 2 Nicotinamide adenine dinucleotide phosphate - reduced + Tetradecanoate (n-C14:0) => CO2 + Coenzyme A + H2O + Hexadecanoate (n-C16:0) + 2 Nicotinamide adenine dinucleotide phosphate  (cytosol)
   Genes: k141_282_23 and k141_78_13

9. Fatty acid oxidation (n-C16:0) (FAO2)
   ATP + 8 Coenzyme A + 7 Flavin adenine dinucleotide oxidized + 7 H2O + Hexadecanoate (n-C16:0) + 7 Nicotinamide adenine dinucleotide => 8 Acetyl-CoA + AMP + 7 Flavin adenine dinucleotide reduced + 7 H+ + 7 Nicotinamide adenine dinucleotide - reduced + Diphosphate  (cytosol)
   Genes: k141_110_157 and k141_39_1

10. Fatty acid synthase  n C180 (FAS180), EC 2.3.1.85
   3 H+ + Hexadecanoate (n-C16:0) + Malonyl CoA + 2 Nicotinamide adenine dinucleotide phosphate - reduced => CO2 + Coenzyme A + H2O + 2 Nicotinamide adenine dinucleotide phosphate + Octadecanoate (n-C18:0)  (cytosol)
   Genes: k141_282_23 and k141_78_13

11. Fatty acid oxidation (octadecanoate) (FAO3)
   ATP + 9 Coenzyme A + 8 Flavin adenine dinucleotide oxidized + 8 H2O + 8 Nicotinamide adenine dinucleotide + Octadecanoate (n-C18:0) => 9 Acetyl-CoA + AMP + 8 Flavin adenine dinucleotide reduced + 8 H+ + 8 Nicotinamide adenine dinucleotide - reduced + Diphosphate  (cytosol)
   Genes: k141_110_157 and k141_39_1

12. Fatty acid synthase  n C181 (FAS181)
   4 H+ + Hexadecanoate (n-C16:0) + Malonyl CoA + 3 Nicotinamide adenine dinucleotide phosphate - reduced + O2 => CO2 + Coenzyme A + 3 H2O + 3 Nicotinamide adenine dinucleotide phosphate + Octadecenoate (n-C18:1)  (cytosol)
   Genes: k141_282_23 and k141_78_13

13. FAO10
   ATP + 9 Coenzyme A + 7 Flavin adenine dinucleotide oxidized + 8 H2O + 8 Nicotinamide adenine dinucleotide + Octadecenoate (n-C18:1) => 9 Acetyl-CoA + AMP + 7 Flavin adenine dinucleotide reduced + 8 H+ + 8 Nicotinamide adenine dinucleotide - reduced + Diphosphate  (cytosol)
   Genes: k141_110_157 and k141_39_1

14. Fatty acid synthase  n C161 (FAS161)
   4 H+ + Malonyl CoA + 3 Nicotinamide adenine dinucleotide phosphate - reduced + O2 + Tetradecanoate (n-C14:0) => CO2 + Coenzyme A + 3 H2O + Hexadecenoate (n-C16:1) + 3 Nicotinamide adenine dinucleotide phosphate  (cytosol)
   Genes: k141_282_23 and k141_78_13

15. FAO11
   ATP + 8 Coenzyme A + 6 Flavin adenine dinucleotide oxidized + 7 H2O + Hexadecenoate (n-C16:1) + 7 Nicotinamide adenine dinucleotide => 8 Acetyl-CoA + AMP + 6 Flavin adenine dinucleotide reduced + 7 H+ + 7 Nicotinamide adenine dinucleotide - reduced + Diphosphate  (cytosol)
   Genes: k141_110_157 and k141_39_1

16. Long-Chain-Fatty-Acid Coenzyme A Ligase (HMR_0188)
   ATP + Coenzyme A + Dodecanoate (n-C12:0) => AMP + Dodecanoyl-CoA (n-C12:0CoA) + Diphosphate  (cytosol)
   Genes: k141_113_3 or k141_195_22 or k141_72_112 or k141_78_18

17. Acyl CoA dehydrogenase  acyl CoA dehydrogenase  oleicyl CoA   C181d9 (ACOAD26f)
   Flavin adenine dinucleotide oxidized + Octadecenoyl-CoA (n-C18:1CoA) <=> Flavin adenine dinucleotide reduced + Trans cis octadeca 2 9 dienoyl CoA  (cytosol)
   Genes: k141_272_80

18. 3 hydroxyacyl CoA dehydratase  3 hydroxy  9Z  octadecenyl CoA (ECOAH29)
   S 3 hydroxy 9Z octadecenyl CoA <=> H2O + Trans cis octadeca 2 9 dienoyl CoA  (cytosol)
   Genes: k141_123_91 or k141_285_75

19. 3 hydroxyacyl CoA dehydratase  3 hydroxy  11Z  octadecenyl CoA (ECOAH25)
   3 hydroxy 11Z octadecenyl CoA <=> H2O + Trans cis octadeca 2 11 dienoyl CoA  (cytosol)
   Genes: k141_123_91 or k141_285_75

20. Acyl CoA dehydrogenase  vaccenyl CoA (ACOAD22f)
   Flavin adenine dinucleotide oxidized + Vaccenyl coenzyme A <=> Flavin adenine dinucleotide reduced + Trans cis octadeca 2 11 dienoyl CoA  (cytosol)
   Genes: k141_272_80

21. 3 hydroxyacyl CoA dehydratase  3 hydroxy  9Z  hexadecenyl CoA (ECOAH26)
   S 3 hydroxy 9Z hexadecenyl CoA <=> H2O + (E)-hexadec-2-enoyl-CoA  (cytosol)
   Genes: k141_123_91 or k141_285_75

22. Acyl CoA dehydrogenase  cis hexadec 9 enoyl CoA (ACOAD23f)
   Flavin adenine dinucleotide oxidized + Hexadecenoyl-CoA (n-C16:1CoA) <=> Flavin adenine dinucleotide reduced + (E)-hexadec-2-enoyl-CoA  (cytosol)
   Genes: k141_272_80

23. 3 hydroxyacyl CoA dehydratase  3 hydroxy  7Z  tetradecenyl CoA (ECOAH27)
   S 3 hydroxy 7Z tetradecenyl CoA <=> H2O + Trans cis tetradeca 2 7 dienoyl CoA  (cytosol)
   Genes: k141_123_91 or k141_285_75

24. Acyl CoA dehydrogenase  cis tetradec 7 enoyl CoA (ACOAD24f)
   Flavin adenine dinucleotide oxidized + Tetradecenoyl-CoA (n-C14:1CoA) <=> Flavin adenine dinucleotide reduced + Trans cis tetradeca 2 7 dienoyl CoA  (cytosol)
   Genes: k141_272_80

25. 3 hydroxyacyl CoA dehydratase  3 hydroxy  5Z  dodedecenyl CoA (ECOAH28)
   S 3 hydroxy 5Z dodedecenyl CoA <=> Trans cis dodedeca 2 5 dienoyl CoA + H2O  (cytosol)
   Genes: k141_123_91 or k141_285_75

26. Acyl CoA dehydrogenase  cis dodedec 5 enoyl CoA  C121d5 (ACOAD25f)
   Cis dodedec 5 enoyl CoA + Flavin adenine dinucleotide oxidized + H+ <=> Trans cis dodedeca 2 5 dienoyl CoA + Flavin adenine dinucleotide reduced  (cytosol)
   Genes: k141_272_80

27. 3 hydroxyacyl CoA dehydratase  3 hydroxy  7Z  hexadecenyl CoA (ECOAH30)
   S 3 hydroxy 7Z hexadecenyl CoA <=> H2O + Trans cis hexadeca 2 7 dienoyl CoA  (cytosol)
   Genes: k141_123_91 or k141_285_75

28. Acyl CoA dehydrogenase  cis hexadec 7 enoyl CoA (ACOAD27f)
   Flavin adenine dinucleotide oxidized + Cis hexadec 7 enoyl CoA <=> Flavin adenine dinucleotide reduced + Trans cis hexadeca 2 7 dienoyl CoA  (cytosol)
   Genes: k141_272_80

29. 3 hydroxyacyl CoA dehydratase  3 hydroxy  5Z  tetradecenyl CoA (ECOAH31)
   3-hydroxy-(5Z)-dodecenoyl-CoA <=> H2O + Trans cis tetradeca 2 5 dienoyl CoA  (cytosol)
   Genes: k141_123_91 or k141_285_75

30. Acyl CoA dehydrogenase  cis tetradec 5 enoyl CoA (ACOAD28f)
   Flavin adenine dinucleotide oxidized + Cis tetradec 5 enoyl CoATetradecenoyl CoA n C141d5CoA <=> Flavin adenine dinucleotide reduced + Trans cis tetradeca 2 5 dienoyl CoA  (cytosol)
   Genes: k141_272_80

31. 3 hydroxyacyl CoA dehydratase  3 hydroxy  6Z  octadecenyl CoA (ECOAH32)
   S 3 hydroxy 6Z octadecenyl CoA <=> H2O + Trans cis octadeca 2 6 dienoyl CoA  (cytosol)
   Genes: k141_123_91 or k141_285_75

32. Acyl CoA dehydrogenase  petroselenyl CoA (ACOAD29f)
   Flavin adenine dinucleotide oxidized + Petroselenic coenzyme A + 2 H+ <=> Flavin adenine dinucleotide reduced + Trans cis octadeca 2 6 dienoyl CoA  (cytosol)
   Genes: k141_272_80

33. 3 hydroxyacyl CoA dehydratase  3 hydroxy  4Z  hexadecenyl CoA (ECOAH33)
   S 3 hydroxy 4Z hexadecenyl CoA <=> H2O + Trans cis hexadeca 2 4 dienoyl CoA  (cytosol)
   Genes: k141_123_91 or k141_285_75

34. Acyl CoA dehydrogenase  cis hexadec 4 enoyl CoA (ACOAD30f)
   Flavin adenine dinucleotide oxidized + Cis hexadec 4 enoyl CoA + H+ <=> Flavin adenine dinucleotide reduced + Trans cis hexadeca 2 4 dienoyl CoA  (cytosol)
   Genes: k141_272_80

35. 3 hydroxyacyl CoA dehydratase  3 hydroxy  9Z 12Z  octadec dienyl CoA (ECOAH34)
   S 3 hydroxy 9Z 12Z octadecedienyl CoA <=> H2O + Trans cis cis octadeca 2 9 12 trienoyl CoA  (cytosol)
   Genes: k141_123_91 or k141_285_75

36. Acyl CoA dehydrogenase  linoleic coenzyme A (ACOAD31f)
   Flavin adenine dinucleotide oxidized + Linoleic coenzyme A <=> Flavin adenine dinucleotide reduced + Trans cis cis octadeca 2 9 12 trienoyl CoA + 2 H+  (cytosol)
   Genes: k141_272_80

37. 3 hydroxyacyl CoA dehydratase  3 hydroxy  7Z 10Z  hexadec dienyl CoA (ECOAH35)
   3-hydroxy-(7Z,10Z)-hexadecadienoyl-CoA <=> H2O + Trans cis cis hexadeca 2 7 10 trienoyl CoA  (cytosol)
   Genes: k141_123_91 or k141_285_75

38. Acyl CoA dehydrogenase  cis cis hexadec 7 10 dienoyl CoA (ACOAD32f)
   Flavin adenine dinucleotide oxidized + Cis cis hexadec 7 10 dienoyl CoA <=> Flavin adenine dinucleotide reduced + Trans cis cis hexadeca 2 7 10 trienoyl CoA  (cytosol)
   Genes: k141_272_80

39. 3 hydroxyacyl CoA dehydratase  3 hydroxy  5Z 8Z  tetradec dienyl CoA (ECOAH36)
   S 3 hydroxy 5Z 8Z tetradecedienyl CoA <=> H2O + Trans cis cis tetradec 2 5 8 trienoyl CoA  (cytosol)
   Genes: k141_123_91 or k141_285_75

40. Acyl CoA dehydrogenase  cis cis tetradec 5 8 dienoyl CoA (ACOAD33f)
   Flavin adenine dinucleotide oxidized + Cis cis tetradec 5 8 dienoyl CoA <=> Flavin adenine dinucleotide reduced + Trans cis cis tetradec 2 5 8 trienoyl CoA  (cytosol)
   Genes: k141_272_80

41. 3 hydroxyacyl CoA dehydratase  3 hydroxy  6Z  dodedecenyl CoA (ECOAH37)
   S 3 hydroxy 6Z dodedecenyl CoA <=> Trans cis dodedec 2 6 dienoyl CoA + H2O  (cytosol)
   Genes: k141_123_91 or k141_285_75

42. 3 hydroxyacyl CoA dehydratase  3 hydroxy  4Z  decenyl CoA (ECOAH38)
   3 Hydroxy 4Z decenoyl CoA <=> 2 trans 4 cis decadienoyl CoA + H2O  (cytosol)
   Genes: k141_123_91 or k141_285_75

43. 2 4 dienoyl CoA reductase (24DECOAR)
   2 trans 4 cis decadienoyl CoA + H+ + Nicotinamide adenine dinucleotide phosphate - reduced => Trans-Dec-2-enoyl-CoA + Nicotinamide adenine dinucleotide phosphate  (cytosol)
   Genes: k141_209_16

44. Acyl CoA dehydrogenase  4 cis decenoyl CoA (ACOAD34f)
   4 cis decenoyl CoA + Flavin adenine dinucleotide oxidized + 2 H+ <=> 2 trans 4 cis decadienoyl CoA + Flavin adenine dinucleotide reduced  (cytosol)
   Genes: k141_272_80

45. Fatty acid  CoA ligase  tetradecenoate (FACOAL141), EC 6.2.1.3
   ATP + Coenzyme A + Tetradecenoate (n-C14:1) => AMP + Diphosphate + Tetradecenoyl-CoA (n-C14:1CoA)  (cytosol)
   Genes: k141_113_3 or k141_195_22 or k141_72_112 or k141_78_18

46. Fatty acid CoA ligase  octadecenoate transport via vectoral Co A coupling (FACOAL181d11tpp)
   ATP [cytosol] + Coenzyme A [cytosol] + H+ [periplasm] + Vaccenic acid [periplasm] => AMP [cytosol] + H+ [cytosol] + Diphosphate [cytosol] + Vaccenyl coenzyme A [cytosol]
   Genes: k141_72_112

47. Palmitoyl Coenzyme A Hydrolase (HMR_0260)
   H2O + Vaccenyl coenzyme A => Coenzyme A + H+ + Vaccenic acid  (cytosol)
   Genes: k141_223_9

48. Fatty acid CoA ligase  petroselenic acid transport via vectoral Co A coupling (FACOAL181d6t2pp)
   ATP [cytosol] + Coenzyme A [cytosol] + H+ [periplasm] + Petroselaidic acid [periplasm] => AMP [cytosol] + H+ [cytosol] + Diphosphate [cytosol] + Petroselenic coenzyme A [cytosol]
   Genes: k141_72_112

49. Fatty acid CoA ligase  linoleic acid transport via vectoral Co A coupling (FACOAL182t2pp)
   ATP [cytosol] + Coenzyme A [cytosol] + H+ [periplasm] + Linoleic acid (all cis C18:2) n-6 [periplasm] => AMP [cytosol] + H+ [cytosol] + Linoleic coenzyme A [cytosol] + Diphosphate [cytosol]
   Genes: k141_72_112

50. Linoleoyl-CoA hydrolase (18:2(9Z,12Z)) (FACOAE1829Z12Z), EC 3.1.2.2
   H2O + Linoleic coenzyme A => Coenzyme A + H+ + Linoleic acid (all cis C18:2) n-6  (cytosol)
   Genes: k141_223_9

51. Fatty acid  CoA ligase  hexanoate (FACOAL60i)
   ATP + Coenzyme A + Hexanoate (n-C6:0) => AMP + Hexanoyl-CoA (n-C6:0CoA) + Diphosphate  (cytosol)
   Genes: k141_72_112

52. Fatty acid  CoA ligase  heptanoate transport via vectoral Co A coupling (FACOAL70t2pp)
   ATP [cytosol] + Coenzyme A [cytosol] + H+ [periplasm] + Heptanoate [periplasm] => AMP [cytosol] + H+ [cytosol] + Heptanoyl-COA [cytosol] + Diphosphate [cytosol]
   Genes: k141_72_112

53. Acyl CoA dehydrogenase  heptanoyl CoA (ACOAD10f)
   Flavin adenine dinucleotide oxidized + Heptanoyl-COA + 2 H+ <=> Flavin adenine dinucleotide reduced + Hep 2 enoyl CoA  (cytosol)
   Genes: k141_272_80

54. 3 hydroxyacyl CoA dehydratase  3 hydroxyheptanoyl CoA (ECOAH14)
   H2O + Hep 2 enoyl CoA <=> 3 Hydroxyheptanoyl CoA  (cytosol)
   Genes: k141_123_91 or k141_285_75

55. 3 hydroxyacyl CoA dehydrogenase   3 oxoheptaryl CoA (HACD10i)
   3 Hydroxyheptanoyl CoA + Nicotinamide adenine dinucleotide => 3 oxoheptanoyl CoA + H+ + Nicotinamide adenine dinucleotide - reduced  (cytosol)
   Genes: k141_123_91

56. Acetyl CoA C acyltransferase  3 oxoheptaryl CoA (KAT10)
   3 oxoheptanoyl CoA + Coenzyme A => Acetyl-CoA + Pentanoyl-CoA  (cytosol)
   Genes: k141_110_34 or k141_123_90

57. Fatty acid CoA thioesterase  pentanoate (FACOAE50)
   H2O + Pentanoyl-CoA => Coenzyme A + H+ + Pentanoate  (cytosol)
   Genes: k141_223_9

58. Fatty acid  CoA ligase  pentanoate (FACOAL50i)
   ATP + Coenzyme A + Pentanoate => AMP + Diphosphate + Pentanoyl-CoA  (cytosol)
   Genes: k141_72_112

59. Fatty acid CoA thioesterase  heptanoate (FACOAE70)
   H2O + Heptanoyl-COA => Coenzyme A + H+ + Heptanoate  (cytosol)
   Genes: k141_223_9

60. Acyl-CoA synthetase (7:0) (FACOAL_70_c)
   ATP + Coenzyme A + Heptanoate => AMP + Heptanoyl-COA + Diphosphate  (cytosol)
   Genes: k141_72_112

61. Fatty acid  CoA ligase  nonanoic acid transport via vectoral Co A coupling (FACOAL90t2pp)
   ATP [cytosol] + Coenzyme A [cytosol] + H+ [periplasm] + Nonanoate [periplasm] => AMP [cytosol] + H+ [cytosol] + Nonanoyl CoA [cytosol] + Diphosphate [cytosol]
   Genes: k141_72_112

62. Acyl CoA dehydrogenase  nonanoyl CoA (ACOAD11f)
   Flavin adenine dinucleotide oxidized + Nonanoyl CoA <=> Flavin adenine dinucleotide reduced + Nona 2 enoyl CoA + 2 H+  (cytosol)
   Genes: k141_272_80

63. 3 hydroxyacyl CoA dehydratase  3 hydroxynonanoyl CoA (ECOAH15)
   H2O + Nona 2 enoyl CoA <=> 3 Hydroxynonanoyl CoA  (cytosol)
   Genes: k141_123_91 or k141_285_75

64. 3 hydroxyacyl CoA dehydrogenase  3 oxononaryl CoA (HACD11i)
   3 Hydroxynonanoyl CoA + Nicotinamide adenine dinucleotide => 3 Oxononanoyl CoA + H+ + Nicotinamide adenine dinucleotide - reduced  (cytosol)
   Genes: k141_123_91

65. Acetyl CoA C acyltransferase  3 oxononaryl CoA (KAT11)
   3 Oxononanoyl CoA + Coenzyme A => Acetyl-CoA + Heptanoyl-COA  (cytosol)
   Genes: k141_110_34 or k141_123_90

66. Fatty acid CoA thioesterase  nonanoate (FACOAE90)
   H2O + Nonanoyl CoA => Coenzyme A + H+ + Nonanoate  (cytosol)
   Genes: k141_223_9

67. Fatty acid  CoA ligase  nonanoic acid (FACOAL90i)
   ATP + Coenzyme A + Nonanoate => AMP + Nonanoyl CoA + Diphosphate  (cytosol)
   Genes: k141_72_112

68. Fatty acid  CoA ligase  Phenyl decanoate transport via vectoral Co A coupling (FACOALP100t2pp)
   ATP [cytosol] + Coenzyme A [cytosol] + H+ [periplasm] + 10 Phenyldecanoic acid [periplasm] => AMP [cytosol] + H+ [cytosol] + Phenyl Decanoyl CoA Phe C100CoA [cytosol] + Diphosphate [cytosol]
   Genes: k141_72_112

69. Acyl CoA dehydrogenase  Phenyldecanoyl CoA (ACOAD12f)
   Flavin adenine dinucleotide oxidized + Phenyl Decanoyl CoA Phe C100CoA + 2 H+ <=> Flavin adenine dinucleotide reduced + Phenyl deca 2 enoyl CoA  (cytosol)
   Genes: k141_272_80

70. 3 hydroxyacyl CoA dehydratase  3 hydroxyphenyldecanoyl CoA (ECOAH16)
   H2O + Phenyl deca 2 enoyl CoA <=> 3 Hydroxyphenyldecanoyl CoA  (cytosol)
   Genes: k141_123_91 or k141_285_75

71. 3 hydroxyacyl CoA dehydrogenase  3 oxophenydecanoyl CoA (HACD12i)
   3 Hydroxyphenyldecanoyl CoA + Nicotinamide adenine dinucleotide => 3 Oxophenyldecanoyl CoA + H+ + Nicotinamide adenine dinucleotide - reduced  (cytosol)
   Genes: k141_123_91

72. Acetyl CoA C acyltransferase  3 oxophenyldecanoyl CoA (KAT12)
   3 Oxophenyldecanoyl CoA + Coenzyme A => Acetyl-CoA + Phenyl Octanoyl CoA Phe C80CoA  (cytosol)
   Genes: k141_123_90

73. Acyl CoA dehydrogenase  Phenyloctanoyl CoA (ACOAD14f)
   Flavin adenine dinucleotide oxidized + Phenyl Octanoyl CoA Phe C80CoA + 2 H+ <=> Flavin adenine dinucleotide reduced + Phenyl octa 2 enoyl CoA  (cytosol)
   Genes: k141_272_80

74. 3 hydroxyacyl CoA dehydratase  3 hydroxyphenyloctanoyl CoA (ECOAH18)
   H2O + Phenyl octa 2 enoyl CoA <=> 3 Hydroxyphenyloctanoyl CoA  (cytosol)
   Genes: k141_123_91 or k141_285_75

75. 3 hydroxyacyl CoA dehydrogenase  3 oxophenyoctanoyl CoA (HACD14i)
   3 Hydroxyphenyloctanoyl CoA + Nicotinamide adenine dinucleotide => 3 Oxophenyloctanoyl CoA + H+ + Nicotinamide adenine dinucleotide - reduced  (cytosol)
   Genes: k141_123_91

76. Acetyl CoA C acyltransferase  3 oxophenyloctanoyl CoA (KAT14)
   3 Oxophenyloctanoyl CoA + Coenzyme A => Acetyl-CoA + Phenyl Hexanoyl CoA Phe C160CoA  (cytosol)
   Genes: k141_123_90

77. Acyl CoA dehydrogenase  Phenylhexanoyl CoA (ACOAD16f)
   Flavin adenine dinucleotide oxidized + Phenyl Hexanoyl CoA Phe C160CoA + 2 H+ <=> Flavin adenine dinucleotide reduced + Phenyl hexa 2 enoyl CoA  (cytosol)
   Genes: k141_272_80

78. 3 hydroxyacyl CoA dehydratase  3 hydroxyphenylhexanoyl CoA (ECOAH20)
   H2O + Phenyl hexa 2 enoyl CoA <=> 3 Hydroxyphenylhexanoyl CoA  (cytosol)
   Genes: k141_123_91 or k141_285_75

79. 3 hydroxyacyl CoA dehydrogenase  3 oxophenyhexanoyl CoA (HACD16i)
   3 Hydroxyphenylhexanoyl CoA + Nicotinamide adenine dinucleotide => 3 Oxophenylhexanoyl CoA + H+ + Nicotinamide adenine dinucleotide - reduced  (cytosol)
   Genes: k141_123_91

80. Acetyl CoA C acyltransferase  3 oxophenylhexanoyl CoA (KAT16)
   3 Oxophenylhexanoyl CoA + Coenzyme A => Acetyl-CoA + 4 Phenyl butyryl CoA Phe C4CoA  (cytosol)
   Genes: k141_123_90

81. Acyl CoA dehydrogenase  Phenylbutyryl CoA (ACOAD18f)
   Flavin adenine dinucleotide oxidized + 4 Phenyl butyryl CoA Phe C4CoA + 2 H+ <=> Flavin adenine dinucleotide reduced + 4 Phenyl but 2 enoyl CoA  (cytosol)
   Genes: k141_272_80

82. 3 hydroxyacyl CoA dehydratase  3 hydroxyphenylbutyryl CoA (ECOAH22)
   H2O + 4 Phenyl but 2 enoyl CoA <=> 3 Hydroxyphenylbutanoyl CoA  (cytosol)
   Genes: k141_123_91 or k141_285_75

83. 3 hydroxyacyl CoA dehydrogenase  3 oxophenybutyryl CoA (HACD18i)
   3 Hydroxyphenylbutanoyl CoA + Nicotinamide adenine dinucleotide => 3 Oxophenylbutanoyl CoA + H+ + Nicotinamide adenine dinucleotide - reduced  (cytosol)
   Genes: k141_123_91

84. Acetyl CoA C acyltransferase  3 oxophenylbutyryl CoA (KAT18)
   3 Oxophenylbutanoyl CoA + Coenzyme A => Acetyl-CoA + Phenylacetyl-CoA  (cytosol)
   Genes: k141_123_90

85. Fatty acid  CoA ligase  Phenyl pentanoate transport via vectoral Co A coupling (FACOALP50t2pp)
   ATP [cytosol] + Coenzyme A [cytosol] + H+ [periplasm] + 5 phenylvaleric acid [periplasm] => AMP [cytosol] + H+ [cytosol] + Diphosphate [cytosol] + Phenyl Pentanoyl CoA Phe C50CoA [cytosol]
   Genes: k141_72_112

86. Acyl CoA dehydrogenase  Phenylpentanoyl CoA (ACOAD17f)
   Flavin adenine dinucleotide oxidized + Phenyl Pentanoyl CoA Phe C50CoA + 2 H+ <=> Flavin adenine dinucleotide reduced + Phenyl pent 2 enoyl CoA  (cytosol)
   Genes: k141_272_80

87. 3 hydroxyacyl CoA dehydratase  3 hydroxyphenylpentanoyl CoA (ECOAH21)
   H2O + Phenyl pent 2 enoyl CoA <=> 3 Hydroxyphenylpentanoyl CoA  (cytosol)
   Genes: k141_123_91 or k141_285_75

88. 3 hydroxyacyl CoA dehydrogenase  3 oxophenypentanoyl CoA (HACD17i)
   3 Hydroxyphenylpentanoyl CoA + Nicotinamide adenine dinucleotide => 3 Oxophenylpentanoyl CoA + H+ + Nicotinamide adenine dinucleotide - reduced  (cytosol)
   Genes: k141_123_91

89. Acetyl CoA C acyltransferase  3 oxophenylpentaoyl CoA (KAT17)
   3 Oxophenylpentanoyl CoA + Coenzyme A => Acetyl-CoA + 3 Phenyl propionyl CoA Phe C30 CoA  (cytosol)
   Genes: k141_123_90

90. Acyl CoA dehydrogenase  Phenylpropionyl CoA (ACOAD19f)
   Flavin adenine dinucleotide oxidized + 3 Phenyl propionyl CoA Phe C30 CoA + 2 H+ <=> Cinnamoyl CoA + Flavin adenine dinucleotide reduced  (cytosol)
   Genes: k141_272_80

91. Cinnamoyl CoA Hydrolase (CINNMCOAH)
   Cinnamoyl CoA + H2O => Trans-Cinnamate + Coenzyme A + H+  (cytosol)

92. Fatty acid  CoA ligase  Phenyl hexanoate transport via vectoral Co A coupling (FACOALP60t2pp)
   ATP [cytosol] + Coenzyme A [cytosol] + H+ [periplasm] + 6 Phenylhexanoic acid [periplasm] => AMP [cytosol] + H+ [cytosol] + Phenyl Hexanoyl CoA Phe C160CoA [cytosol] + Diphosphate [cytosol]
   Genes: k141_72_112

93. Fatty acid  CoA ligase  Phenyl heptanoate transport via vectoral Co A coupling (FACOALP70t2pp)
   ATP [cytosol] + Coenzyme A [cytosol] + H+ [periplasm] + 7 Phenylheptanoic acid [periplasm] => AMP [cytosol] + H+ [cytosol] + Phenyl Heptanoyl CoA Phe C70CoA [cytosol] + Diphosphate [cytosol]
   Genes: k141_72_112

94. Acyl CoA dehydrogenase  Phenylheptanoyl CoA (ACOAD15f)
   Flavin adenine dinucleotide oxidized + Phenyl Heptanoyl CoA Phe C70CoA + 2 H+ <=> Flavin adenine dinucleotide reduced + Phenyl hepta 2 enoyl CoA  (cytosol)
   Genes: k141_272_80

95. 3 hydroxyacyl CoA dehydratase  3 hydroxyphenylheptanoyl CoA (ECOAH19)
   H2O + Phenyl hepta 2 enoyl CoA <=> 3 Hydroxyphenylheptanoyl CoA  (cytosol)
   Genes: k141_123_91 or k141_285_75

96. 3 hydroxyacyl CoA dehydrogenase  3 oxophenyheptanoyl CoA (HACD15i)
   3 Hydroxyphenylheptanoyl CoA + Nicotinamide adenine dinucleotide => 3 Oxophenylheptanoyl CoA + H+ + Nicotinamide adenine dinucleotide - reduced  (cytosol)
   Genes: k141_123_91

97. Acetyl CoA C acyltransferase  3 oxophenylheptanoyl CoA (KAT15)
   3 Oxophenylheptanoyl CoA + Coenzyme A => Acetyl-CoA + Phenyl Pentanoyl CoA Phe C50CoA  (cytosol)
   Genes: k141_123_90

98. Fatty acid  CoA ligase  Phenyl octanoate transport via vectoral Co A coupling (FACOALP80t2pp)
   ATP [cytosol] + Coenzyme A [cytosol] + H+ [periplasm] + 8 Phenyloctanoic acid [periplasm] => AMP [cytosol] + H+ [cytosol] + Phenyl Octanoyl CoA Phe C80CoA [cytosol] + Diphosphate [cytosol]
   Genes: k141_72_112

99. Fatty acid  CoA ligase  Phenyl nonanoate transport via vectoral Co A coupling (FACOALP90t2pp)
   ATP [cytosol] + Coenzyme A [cytosol] + H+ [periplasm] + 9 Phenylnonanoic acid [periplasm] => AMP [cytosol] + H+ [cytosol] + Phenyl nonanoyl CoA Phe C90CoA [cytosol] + Diphosphate [cytosol]
   Genes: k141_72_112

100. Acyl CoA dehydrogenase  Phenylnonanoyl CoA (ACOAD13f)
   Flavin adenine dinucleotide oxidized + Phenyl nonanoyl CoA Phe C90CoA + 2 H+ <=> Flavin adenine dinucleotide reduced + Phenyl nona 2 enoyl CoA  (cytosol)
   Genes: k141_272_80

101. 3 hydroxyacyl CoA dehydratase  3 hydroxyphenylnonanoyl CoA (ECOAH17)
   H2O + Phenyl nona 2 enoyl CoA <=> 3 Hydroxyphenylnonanoyl CoA  (cytosol)
   Genes: k141_123_91 or k141_285_75

102. 3 hydroxyacyl CoA dehydrogenase  3 oxophenynonanoyl CoA (HACD13i)
   3 Hydroxyphenylnonanoyl CoA + Nicotinamide adenine dinucleotide => 3 Oxophenylnonanoyl CoA + H+ + Nicotinamide adenine dinucleotide - reduced  (cytosol)
   Genes: k141_123_91

103. Acetyl CoA C acyltransferase  3 oxophenylnonanoyl CoA (KAT13)
   3 Oxophenylnonanoyl CoA + Coenzyme A => Acetyl-CoA + Phenyl Heptanoyl CoA Phe C70CoA  (cytosol)
   Genes: k141_123_90

104. Fatty acid  CoA ligase  6 acetylthiohexanoate transport via vectoral Co A coupling (FACOALT60t2pp)
   6 acetylthiohexanoic acid [periplasm] + ATP [cytosol] + Coenzyme A [cytosol] + H+ [periplasm] => 6 Acetylthiohexanoyl CoA [cytosol] + AMP [cytosol] + H+ [cytosol] + Diphosphate [cytosol]
   Genes: k141_72_112

105. Acyl CoA dehydrogenase  6 acetylthiohexanoyl CoA (ACOAD20f)
   6 Acetylthiohexanoyl CoA + Flavin adenine dinucleotide oxidized + 2 H+ <=> 6 acetylthiohex 2 enoyl CoA + Flavin adenine dinucleotide reduced  (cytosol)
   Genes: k141_272_80

106. 3 hydroxyacyl CoA dehydratase  3 hydroxy 6 acetylthiohexanoyl CoA (ECOAH23)
   6 acetylthiohex 2 enoyl CoA + H2O <=> 3 Hydroxy 6 acetylthiohexanoyl CoA  (cytosol)
   Genes: k141_123_91 or k141_285_75

107. 3 hydroxyacyl CoA dehydrogenase  3 oxo 6acetylthiohexanoyl CoA (HACD19i)
   3 Hydroxy 6 acetylthiohexanoyl CoA + Nicotinamide adenine dinucleotide => 3 Oxo 6 acetylthiohexanoyl CoA + H+ + Nicotinamide adenine dinucleotide - reduced  (cytosol)
   Genes: k141_123_91

108. Acetyl CoA C acyltransferase  3 oxo 6 acetylthiohexanoyl CoA (KAT19)
   3 Oxo 6 acetylthiohexanoyl CoA + Coenzyme A => 4 Acetylthiobutanoyl CoA + Acetyl-CoA  (cytosol)
   Genes: k141_110_34 or k141_123_90

109. Acyl CoA dehydrogenase  4 acetylthiobutanoyl CoA (ACOAD21f)
   4 Acetylthiobutanoyl CoA + Flavin adenine dinucleotide oxidized + 2 H+ <=> 4 acetylthiobut 2 enoyl CoA + Flavin adenine dinucleotide reduced  (cytosol)
   Genes: k141_272_80

110. 3 hydroxyacyl CoA dehydratase  3 hydroxy 4 acetylthiobutanoyl CoA (ECOAH24)
   4 acetylthiobut 2 enoyl CoA + H2O <=> 3 Hydroxy 4 acetylthiobutanyl CoA  (cytosol)
   Genes: k141_123_91 or k141_285_75

111. 3 hydroxyacyl CoA dehydrogenase  3 oxo  11Z  octadecenyl CoA (HACD20i)
   3 hydroxy 11Z octadecenyl CoA + Nicotinamide adenine dinucleotide => 3 oxo 11Z octadecenyl CoA + H+ + Nicotinamide adenine dinucleotide - reduced  (cytosol)
   Genes: k141_123_91

112. Acetyl CoA C acyltransferase  cis hexadec 9 enoyl CoA (KAT20)
   3 oxo 11Z octadecenyl CoA + Coenzyme A => Acetyl-CoA + Hexadecenoyl-CoA (n-C16:1CoA)  (cytosol)
   Genes: k141_110_34 or k141_123_90

113. 3 hydroxyacyl CoA dehydrogenase  3 oxo  9Z  hexadecenyl CoA (HACD21i)
   S 3 hydroxy 9Z hexadecenyl CoA + Nicotinamide adenine dinucleotide => 3 oxo 9Z hexadecenyl CoA + H+ + Nicotinamide adenine dinucleotide - reduced  (cytosol)
   Genes: k141_123_91

114. Acetyl CoA C acyltransferase  cis tetradec 7 enoyl CoA (KAT21)
   3 oxo 9Z hexadecenyl CoA + Coenzyme A => Acetyl-CoA + Tetradecenoyl-CoA (n-C14:1CoA)  (cytosol)
   Genes: k141_110_34 or k141_123_90

115. 3 hydroxyacyl CoA dehydrogenase  3 oxo  7Z  tetradecenyl CoA (HACD22i)
   S 3 hydroxy 7Z tetradecenyl CoA + Nicotinamide adenine dinucleotide => 3 oxo 7Z tetradecenyl CoA + H+ + Nicotinamide adenine dinucleotide - reduced  (cytosol)
   Genes: k141_123_91

116. Acetyl CoA C acyltransferase  cis dodedec 5 enoyl CoA  C121d5 (KAT22)
   3 oxo 7Z tetradecenyl CoA + Coenzyme A => Acetyl-CoA + Cis dodedec 5 enoyl CoA  (cytosol)
   Genes: k141_110_34 or k141_123_90

117. 3 hydroxyacyl CoA dehydrogenase  3 oxo  5Z  dodedecenyl CoA (HACD23i)
   S 3 hydroxy 5Z dodedecenyl CoA + Nicotinamide adenine dinucleotide => 3 oxo 5Z dodedecenyl CoA + H+ + Nicotinamide adenine dinucleotide - reduced  (cytosol)
   Genes: k141_123_91

118. Acetyl CoA C acyltransferase  cis dec 3 enoyl CoA  C101d3 (KAT23)
   3 oxo 5Z dodedecenyl CoA + Coenzyme A => Acetyl-CoA + 1-decanoyl-CoA  (cytosol)
   Genes: k141_110_34 or k141_123_90

119. Decenyl coa cis trans isomerization  cis dec 3 enoyl CoA (23CTI1)
   1-decanoyl-CoA => Trans-Dec-2-enoyl-CoA + H+  (cytosol)
   Genes: k141_123_91

120. 3 hydroxyacyl CoA dehydrogenase  3 oxo  9Z  octadecenyl CoA (HACD24i)
   S 3 hydroxy 9Z octadecenyl CoA + Nicotinamide adenine dinucleotide => 3 oxo 9Z octadecenyl CoA + H+ + Nicotinamide adenine dinucleotide - reduced  (cytosol)
   Genes: k141_123_91

121. Acetyl CoA C acyltransferase  cis hexadec 7 enoyl CoA (KAT24)
   3 oxo 9Z octadecenyl CoA + Coenzyme A => Acetyl-CoA + Cis hexadec 7 enoyl CoA  (cytosol)
   Genes: k141_110_34 or k141_123_90

122. 3 hydroxyacyl CoA dehydrogenase  3 oxo  7Z  hexadecenyl CoA (HACD25i)
   S 3 hydroxy 7Z hexadecenyl CoA + Nicotinamide adenine dinucleotide => 3 oxo 7Z hexadecenyl CoA + H+ + Nicotinamide adenine dinucleotide - reduced  (cytosol)
   Genes: k141_123_91

123. Acetyl CoA C acyltransferase  cis tetradec 5 enoyl CoA (KAT25)
   3 oxo 7Z hexadecenyl CoA + Coenzyme A => Acetyl-CoA + Cis tetradec 5 enoyl CoATetradecenoyl CoA n C141d5CoA  (cytosol)
   Genes: k141_110_34 or k141_123_90

124. 3 hydroxyacyl CoA dehydrogenase  3 oxo  5Z  tetradecenyl CoA (HACD26i)
   3-hydroxy-(5Z)-dodecenoyl-CoA + Nicotinamide adenine dinucleotide => 3 oxo 5Z tetradecenyl CoA + H+ + Nicotinamide adenine dinucleotide - reduced  (cytosol)
   Genes: k141_123_91

125. Acetyl CoA C acyltransferase  cis dodedec 3 enoyl CoA  C121d3 (KAT26)
   3 oxo 5Z tetradecenyl CoA + Coenzyme A => Acetyl-CoA + Cis dodedec 3 enoyl CoAdodedecenoyl CoA n C121d3CoA  (cytosol)
   Genes: k141_110_34 or k141_123_90

126. Dodecenyl coa cis trans isomerization  cis dodec 3 enoyl CoA (23CTI2)
   Cis dodedec 3 enoyl CoAdodedecenoyl CoA n C121d3CoA => Trans-Dodec-2-enoyl-CoA  (cytosol)
   Genes: k141_123_91

127. 3 hydroxyacyl CoA dehydrogenase  3 oxo  6Z  octadecenyl CoA (HACD27i)
   S 3 hydroxy 6Z octadecenyl CoA + Nicotinamide adenine dinucleotide => 3 oxo 6Z octadecenyl CoA + H+ + Nicotinamide adenine dinucleotide - reduced  (cytosol)
   Genes: k141_123_91

128. Acetyl CoA C acyltransferase  cis hexadec 4 enoyl CoA (KAT27)
   3 oxo 6Z octadecenyl CoA + Coenzyme A => Acetyl-CoA + Cis hexadec 4 enoyl CoA  (cytosol)
   Genes: k141_110_34 or k141_123_90

129. 3 hydroxyacyl CoA dehydrogenase  3 oxo  4Z  hexadecenyl CoA (HACD28i)
   S 3 hydroxy 4Z hexadecenyl CoA + Nicotinamide adenine dinucleotide => 3 oxo 4Z hexadecenyl CoA + H+ + Nicotinamide adenine dinucleotide - reduced  (cytosol)
   Genes: k141_123_91

130. Acetyl CoA C acyltransferase  cis tetradec 2 enoyl CoA (KAT28)
   3 oxo 4Z hexadecenyl CoA + Coenzyme A => Acetyl-CoA + Cis tetradec 2 enoyl CoATetradecenoyl CoA n C141 2Z CoA  (cytosol)
   Genes: k141_110_34 or k141_123_90

131. Cis trans enoyl CoA isomerase  cis tetradec 2 enoyl CoA (CTI1)
   Cis tetradec 2 enoyl CoATetradecenoyl CoA n C141 2Z CoA <=> Trans-Tetradec-2-enoyl-CoA  (cytosol)

132. 3 hydroxyacyl CoA dehydrogenase  3 oxo  9Z 12Z  octadec dienyl CoA (HACD29i)
   S 3 hydroxy 9Z 12Z octadecedienyl CoA + Nicotinamide adenine dinucleotide => 3 oxo 9Z 12Z octadec dienyl CoA + H+ + Nicotinamide adenine dinucleotide - reduced  (cytosol)
   Genes: k141_123_91

133. Acetyl CoA C acyltransferase  cis cis hexadec 7 10 dienoyl CoA (KAT29)
   3 oxo 9Z 12Z octadec dienyl CoA + Coenzyme A => Acetyl-CoA + Cis cis hexadec 7 10 dienoyl CoA  (cytosol)
   Genes: k141_110_34 or k141_123_90

134. 3 hydroxyacyl CoA dehydrogenase  3 oxo  7Z 10Z  hexadec dienyl CoA (HACD30i)
   3-hydroxy-(7Z,10Z)-hexadecadienoyl-CoA + Nicotinamide adenine dinucleotide => 3-oxo-(7Z,10Z)-hexadecadienoyl-CoA + H+ + Nicotinamide adenine dinucleotide - reduced  (cytosol)
   Genes: k141_123_91

135. Acetyl CoA C acyltransferase  cis cis tetradec 5 8 dienoyl CoA (KAT30)
   3-oxo-(7Z,10Z)-hexadecadienoyl-CoA + Coenzyme A => Acetyl-CoA + Cis cis tetradec 5 8 dienoyl CoA  (cytosol)
   Genes: k141_110_34 or k141_123_90

136. 3 hydroxyacyl CoA dehydrogenase  3 oxo  5Z 8Z  tetradec dienyl CoA (HACD31i)
   S 3 hydroxy 5Z 8Z tetradecedienyl CoA + Nicotinamide adenine dinucleotide => 3 oxo 5Z 8Z tetradec dienyl CoA + H+ + Nicotinamide adenine dinucleotide - reduced  (cytosol)
   Genes: k141_123_91

137. Acetyl CoA C acyltransferase  cis cis dodedec 3 6 dienoyl CoA (KAT31)
   3 oxo 5Z 8Z tetradec dienyl CoA + Coenzyme A => Acetyl-CoA + Cis cis dodedec 3 6 dienoyl CoA  (cytosol)
   Genes: k141_110_34 or k141_123_90

138. Cis trans isomerization  cis trans isomerization  3Z 6Z dodec dienoyl CoA (23CTI3)
   Cis cis dodedec 3 6 dienoyl CoA => Trans cis dodedec 2 6 dienoyl CoA  (cytosol)
   Genes: k141_123_91

139. 3 hydroxyacyl CoA dehydrogenase  3 oxo  6Z  dodedecenyl CoA (HACD32i)
   S 3 hydroxy 6Z dodedecenyl CoA + Nicotinamide adenine dinucleotide => 3 oxo 6Z dodedecenyl CoA + H+ + Nicotinamide adenine dinucleotide - reduced  (cytosol)
   Genes: k141_123_91

140. Acetyl CoA C acyltransferase  4 cis decenoyl CoA (KAT32)
   3 oxo 6Z dodedecenyl CoA + Coenzyme A => Acetyl-CoA + 4 cis decenoyl CoA  (cytosol)
   Genes: k141_110_34 or k141_123_90

141. 3 hydroxyacyl CoA dehydrogenase  3 oxo  4Z  decenyl CoA (HACD33i)
   3 Hydroxy 4Z decenoyl CoA + Nicotinamide adenine dinucleotide => 3 oxo 4Z decenoyl CoA + H+ + Nicotinamide adenine dinucleotide - reduced  (cytosol)
   Genes: k141_123_91

Genes: k141_123_91, k141_209_16, k141_272_80, k141_285_75, k141_223_9, k141_113_3, k141_195_22, k141_72_112, k141_78_18, k141_110_157, k141_39_1, k141_282_23, k141_78_13, k141_207_54, k141_110_34, k141_123_90